HMR_ecModel (SysBioChalmers/EnzymeConstrained_humanModels): Artificial reactions
Organism: an organism or community that the file does not name
6 reactions.
The model file names no subsystems; reactions are grouped by the subsystem or pathway that their identifiers have in BiGG, VMH, KEGG or MetaCyc, so a group may be only a fragment of its pathway.

- NADP+ [cytosol] + NADPH [nucleus] => NADP+ [nucleus] + NADPH [cytosol]. HMR_9725, no gene assigned.
- (1aalpha,2beta,3alpha,11calpha)-1a,2,3,11c-tetrahydro-6,11-dimethylbenzo[6,7]phenanthro[3,4-b]oxirene-2,3-diol + (1R)-hydroxy-(2R)-glutathionyl-1,2-dihydronaphthalene + (1S)-hydroxy-(2S)-glutathionyl-1,2-dihydronaphthalene + 1,2-dihydroxy-3,4-epoxy-1,2,3,4-tetrahydronaphthalene + 1,2-naphthoquinone + 1,4-naphthoquinone + 1-naphthylamine + 1-nitro-5,6-dihydroxy-dihydronaphthalene + 1-nitro-5-glutathionyl-6-hydroxy-5,6-dihydronaphthalene + 1-nitro-5-hydroxy-6-glutathionyl-5,6-dihydronaphthalene + 1-nitro-7-glutathionyl-8-hydroxy-7,8-dihydronaphthalene + 1-nitro-7-hydroxy-8-glutathionyl-7,8-dihydronaphthalene + 2,2-dichloro-1,1-ethanediol + 2,3-dihydro-2-S-glutathionyl-3-hydroxy bromobenzene + 2-bromophenol + 3,4-dihydro-3-hydroxy-4-S-glutathionyl bromobenzene + 3-succinoylpyridine + 4-(methylnitrosamino)-1-(1-oxido-3-pyridinyl)-1-butanone + 4-(methylnitrosamino)-1-(3-pyridyl)-1-butanol glucuronide + 4-(methylnitrosamino)-1-(3-pyridyl-N-oxide)-1-butanol + 4,5-dihydro-4-hydroxy-5-S-glutathionyl-benzo[a]pyrene + 4-bromo-3,5-cyclohexadiene-1,2-dione + 6-[2,3-dihydroxy-1-(hydroxymethyl)propyl]-1,2-dihydro-7-hydroxy-9-methoxy-cyclopenta[c][1]benzopyran-3,4-dione + 7,8-dihydro-7-hydroxy-8-S-glutathionyl-benzo[a]pyrene + 7-hydroxymethyl-12-methylbenz[a]anthracene sulfate + 9-hydroxybenzo[a]pyrene-4,5-oxide + aflatoxin B1-endo-8,9-epoxide + aflatoxin B1-exo-8,9-epoxide-GSH + aflatoxin M1-8,9-epoxide + aflatoxin Q1 + benzo[a]pyrene-7,8-dihydrodiol-9,10-oxide + dichloroacetate + gamma-hydroxy-3-pyridinebutanoate + 2 hydrobromic acid + hydrochloride + nitrogen + NNAL-N-glucuronide + N-nitrosomethanamine + S-(1,2-dichlorovinyl)glutathione + S-(2,2-dichloro-1-hydroxy)ethyl glutathione + S-(2-hydroxyethyl)glutathione + trans-5,6-dihydro-5,6-dihydroxy-7,12-dimethylbenz[a]anthracene + trichloroethanol glucuronide => in the cytosol. xenobiotics, no gene assigned.
- (11R)-HPETE [cytosol] + (13E)-11alpha-hydroxy-9,15-dioxoprost-13-enoate [cytosol] + (13E)-tetranor-16-carboxy-LTE4 [peroxisome] + (18R)-hydroxy-(5Z,8Z,11Z,14Z,16E)-eicosapentaenoic acid [cytosol] + 10,11-dihydro-12R-hydroxy-LTC4 [cytosol] + 10,11-dihydro-12R-hydroxy-LTC4 [mitochondria] + 10,11-dihydro-12R-hydroxy-LTC4 [peroxisome] + 10-HETE [cytosol] + 10-HETE [endoplasmic reticulum] + 10-hydroxy-octadec-(12Z)-enoate-9-beta-D-glucuronide [cytosol] + 10-hydroxy-octadec-(12Z)-enoate-9-beta-D-glucuronide [endoplasmic reticulum] + 11,12,15-THETA [cytosol] + 11,12-DHET [cytosol] + 11,12-dihydroxy-(5E,7E,9E,14Z)-eicosatetraenoate [cytosol] + 11,14,15-THETA [cytosol] + 11,15-cyclo-8,12,14-trihydroxy-(5Z,9E)-eicosadienoic acid [cytosol] + 11beta-hydroxyandrost-4-ene-3,17-dione [cytosol] + 11beta-hydroxyandrost-4-ene-3,17-dione [mitochondria] + 11beta-hydroxyandrost-4-ene-3,17-dione [endoplasmic reticulum] + 11-dehydro-thromboxane B2 [cytosol] + 11-HETE [cytosol] + 11-HpODE [cytosol] + 11-trans-LTE4 [cytosol] + 12(R)-HPETE [cytosol] + 12(S)-HHT [cytosol] + 12,20-diHETE [cytosol] + 12,20-diHETE [endoplasmic reticulum] + 12,20-dioxo-LTB4 [cytosol] + 12-epi-LTB4 [cytosol] + 12-hetre [cytosol] + 12-hydroperoxyeicosatetraenoate-glyceryl-ester [cytosol] + 12-hydroxy-13-O-D-glucuronoside-octadec-(9Z)-enoate [cytosol] + 12-hydroxy-13-O-D-glucuronoside-octadec-(9Z)-enoate [endoplasmic reticulum] + 12-hydroxy-arachidonate [endoplasmic reticulum] + 12-O-D-glucuronoside-13-hydroxyoctadec-(9Z)-enoate [cytosol] + 12-O-D-glucuronoside-13-hydroxyoctadec-(9Z)-enoate [endoplasmic reticulum] + 12-oxo-10,11-dihydro-20-COOH-LTB4 [cytosol] + 12-oxo-10,11-dihydro-20-COOH-LTB4 [endoplasmic reticulum] + 12-oxo-c-LTB3 [endoplasmic reticulum] + 12-oxoETE [cytosol] + 13(S)-HODE [cytosol] + 13,14-dihydro-15-keto-PGD2 [cytosol] + 13,14-dihydro-lipoxin A4 [cytosol] + 13-cis-retinoyl-beta-D-glucuronide [endoplasmic reticulum] + 13-HETE [cytosol] + 14,15-DHET [cytosol] + 14,15-EET [endoplasmic reticulum] + 15(S)-HEPE [cytosol] + 15(S)-HETrE [cytosol] + 15-deoxy-delta-12,14-PGD2 [cytosol] + 15-deoxy-delta-12,14-PGJ2 [cytosol] + 15-deoxy-PGD2 [cytosol] + 15-epi-lipoxin A4 [cytosol] + 15-epi-lipoxin A4 [peroxisome] + 15-epi-lipoxin A4 [endoplasmic reticulum] + 15-epi-lipoxin A5 [cytosol] + 15-epi-lipoxin A5 [peroxisome] + 15-epi-lipoxin A5 [endoplasmic reticulum] + 15-epi-lipoxin B4 [cytosol] + 15-epi-lipoxin B4 [peroxisome] + 15-epi-lipoxin B4 [endoplasmic reticulum] + 15-epi-lipoxin B5 [cytosol] + 15-epi-lipoxin B5 [peroxisome] + 15-epi-lipoxin B5 [endoplasmic reticulum] + 15-keto-prostaglandin F2alpha [cytosol] + 15-oxo-prostaglandin E2-glyceryl ester [cytosol] + 16(R)-HETE [cytosol] + 16,18-oxo-18-CoA-dinor-LTE4 [peroxisome] + 17-HETE [cytosol] + 18-COOH-LTB4 [mitochondria] + 18-COOH-LTE4 [peroxisome] + 18-HETE [cytosol] + 18-hydroxy-arachidonate [endoplasmic reticulum] + 19(S)-HETE [cytosol] + 20-hydroxy-5S-HETE [cytosol] + 20-hydroxy-LTB5 [cytosol] + 20-hydroxy-LTB5 [endoplasmic reticulum] + 20-OH-hepoxilin A3 [cytosol] + 20-OH-hepoxilin A3 [endoplasmic reticulum] + 20-trihydroxy-LTB4 [cytosol] + 3(S),10(R)-OH-octadeca-6-trans-4,12-cis-trienoate [mitochondria] + 3(S),10(R)-OH-octadeca-6-trans-4,12-cis-trienoate [peroxisome] + 5(S),6(S)-epoxy-15(R)-HEPE [nucleus] + 5(S)-HEPE [peroxisome] + 5(S)-HpEPE [nucleus] + 5,12,18R-TriHEPE [cytosol] + 5,12,20-TriHETE [cytosol] + 5,12-dihydroxy-(6E)-LTB5 [cytosol] + 5,15-DiHETE [cytosol] + 5,6-DHET [cytosol] + 5,6-EET [endoplasmic reticulum] + 5,6-epoxy-(8Z)-tetradecenoic acid [cytosol] + 5-oxo-12(R)-hydroxy-eicosa-(8E,10E,14Z)-trienoyl-CoA [cytosol] + 5-oxo-12(R)-hydroxy-eicosa-(8E,10E,14Z)-trienoyl-CoA [endoplasmic reticulum] + 5-oxo-12(S)-hydroxy-eicosa-(8E,10E,14Z)-trienoyl-CoA [cytosol] + 5-oxo-12(S)-hydroxy-eicosa-(8E,10E,14Z)-trienoyl-CoA [endoplasmic reticulum] + 6,7-dihydro-12-epi-LTB4 [cytosol] + 6,7-dihydro-12-epi-LTB4 [mitochondria] + 6,7-dihydro-12-epi-LTB4 [peroxisome] + 6,7-dihydro-LTB4 [cytosol] + 6,7-dihydro-LTB4 [mitochondria] + 6,7-dihydro-LTB4 [peroxisome] + 6,7-dihydro-LTB4 [endoplasmic reticulum] + 6-oxo-prostaglandin E1 [cytosol] + 6-oxo-prostaglandin F1alpha [endoplasmic reticulum] + 6-trans-12-epi-LTB4 [cytosol] + 6-trans-12-epi-LTB4 [mitochondria] + 6-trans-12-epi-LTB4 [peroxisome] + 6-trans-LTB4 [cytosol] + 6-trans-LTB4 [mitochondria] + 6-trans-LTB4 [peroxisome] + 7-HETE [cytosol] + 8(S)-HETE [cytosol] + 8,9-DHET [cytosol] + 8,9-EET [endoplasmic reticulum] + 8,9-epoxy-(5Z)-tetradecenoic acid [cytosol] + 8-HETE [cytosol] + 9-HETE [cytosol] + hepoxilin A3-c [cytosol] + hepoxilin A3-c [peroxisome] + leukotriene D5 [cytosol] + lipoxin A4 [nucleus] + lipoxin A4 [peroxisome] + lipoxin A4 [endoplasmic reticulum] + lipoxin B4 [peroxisome] + lipoxin B4 [endoplasmic reticulum] + malonic-dialdehyde [cytosol] + N-acetyl-LTE4 [cytosol] + N-acetyl-LTE4 [nucleus] + omega-carboxy-trinor-LTB4 [mitochondria] + omega-carboxy-trinor-LTB4 [peroxisome] + prostaglandin E2 [endoplasmic reticulum] + prostaglandin E3 [nucleus] + prostaglandin H1 [endoplasmic reticulum] + prostaglandin J2 [endoplasmic reticulum] + prostaglandin-PGB2-glyceryl ester [cytosol] + prostaglandin-PGE2-1-glyceryl ester [cytosol] + prostaglandin-PGE2-3-glyceryl ester [cytosol] + S-(11-hydroxy-9-deoxy-delta12-PGD2)-glutathione [cytosol] + S-(11-OH-9-deoxy-delta9,12-PGD2)-glutathione [cytosol] + S-(PGA1)-glutathione [cytosol] + S-(PGA2)-glutathione [cytosol] + S-(PGJ2)-glutathione [cytosol] + trioxilin A3 [cytosol] + trioxilin A3 [peroxisome] + trioxilin A3 [endoplasmic reticulum] + trioxilin B3 [cytosol] =>. arachidonates, no gene assigned.
- 16alpha-hydroxyestrone [cytosol] + 16alpha-hydroxyestrone [endoplasmic reticulum] + 19-hydroxytestosterone [endoplasmic reticulum] + 21-hydroxyallopregnanolone [cytosol] + 27alpha-hydroxy-7-dehydrocholesterol [cytosol] + 2-hydroxy-17beta-estradiol-1-S-glutathione [cytosol] + 2-hydroxy-17beta-estradiol-1-S-glutathione [mitochondria] + 2-hydroxy-17beta-estradiol-1-S-glutathione [peroxisome] + 2-hydroxy-17beta-estradiol-1-S-glutathione [endoplasmic reticulum] + 2-hydroxy-17beta-estradiol-4-S-glutathione [cytosol] + 2-hydroxy-17beta-estradiol-4-S-glutathione [mitochondria] + 2-hydroxy-17beta-estradiol-4-S-glutathione [peroxisome] + 2-hydroxy-17beta-estradiol-4-S-glutathione [endoplasmic reticulum] + 2-hydroxy-3-methoxy-17beta-estradiol [cytosol] + 2-hydroxy-3-methoxyestrone [cytosol] + 2-hydroxyestradiol-17beta [lysosome] + 2-hydroxyestradiol-17beta [endoplasmic reticulum] + 2-hydroxyestrone-1-S-glutathione [cytosol] + 2-hydroxyestrone-1-S-glutathione [mitochondria] + 2-hydroxyestrone-1-S-glutathione [peroxisome] + 2-hydroxyestrone-1-S-glutathione [endoplasmic reticulum] + 2-hydroxyestrone-4-S-glutathione [cytosol] + 2-hydroxyestrone-4-S-glutathione [mitochondria] + 2-hydroxyestrone-4-S-glutathione [peroxisome] + 2-hydroxyestrone-4-S-glutathione [endoplasmic reticulum] + 2-methoxyestradiol-17beta [cytosol] + 2-methoxyestrone [cytosol] + 2-methoxyestrone [endoplasmic reticulum] + 3alpha,7alpha,12alpha,25-tetrahydroxy-5beta-cholestane-24-one [endoplasmic reticulum] + 3alpha-hydroxy-5alpha-pregnan-20-one [cytosol] + 3-monoiodo-L-thyronine [endoplasmic reticulum] + 3-O-methyldopa [cytosol] + 4-(2-amino-3-hydroxyphenyl)-4-oxobutanoic acid-O-glucoside [cytosol] + 4-(methylnitrosamino)-1-(1-oxido-3-pyridinyl)-1-butanone [cytosol] + 4,6,7-trihydroxy-1,2,3,4-tetrahydroisoquinoline [cytosol] + 4,6-dihydroxyquinoline [cytosol] + 4,8-dihydroxyquinoline [cytosol] + 4-hydroxy-17beta-estradiol-2-S-glutathione [cytosol] + 4-hydroxy-17beta-estradiol-2-S-glutathione [mitochondria] + 4-hydroxy-17beta-estradiol-2-S-glutathione [peroxisome] + 4-hydroxy-17beta-estradiol-2-S-glutathione [endoplasmic reticulum] + 4-hydroxy-2-nonenal [cytosol] + 4-hydroxyestrone-2-S-glutathione [cytosol] + 4-hydroxyestrone-2-S-glutathione [mitochondria] + 4-hydroxyestrone-2-S-glutathione [peroxisome] + 4-hydroxyestrone-2-S-glutathione [endoplasmic reticulum] + 4-methoxy-17beta-estradiol [cytosol] + 4-methoxyestrone [cytosol] + estrone-2,3-semiquinone [endoplasmic reticulum] + estrone-3,4-semiquinone [endoplasmic reticulum] + methaneselenol [cytosol] =>. steroids, no gene assigned.
- 1,2-dehydrosalsolinol [cytosol] + 1,2-D-glucosyl-5-D-(galactosyloxy)-L-lysine-procollagen [cytosol] + 1-alkenyl-2-acylglycerol [cytosol] + 1D-myo-inositol-3,4,5,6-tetrakisphosphate [cytosol] + 1-lysolecithin pool [cytosol] + 1-pyrroline-2-carboxylate [cytosol] + 2-trans,6-trans-farnesal [cytosol] + 3-(methylthio)propionic acid [cytosol] + 3,3,5-triiodo-L-thyronine-beta-D-glucuronoside [cytosol] + 3,3,5-triiodo-L-thyronine-beta-D-glucuronoside [endoplasmic reticulum] + 3,4-dihydroxymandelate [cytosol] + 3,5,3,5-tetraiodo-L-thyronine-beta-D-glucuronoside [cytosol] + 3,5,3,5-tetraiodo-L-thyronine-beta-D-glucuronoside [endoplasmic reticulum] + 3,5-dihydroxy-3,4-dihydro-1,4-benzothiazine [cytosol] + 4-acetamidobutanoate [cytosol] + 5,6-indolequinone-2-carboxylate [cytosol] + 5,9,11-trihydroxyprosta-(6E,14Z)-dien-1-oate [cytosol] + 5,9-cyclo-6,8,12-trihydroxy-(10E,14Z)-eicosadienoic acid [cytosol] + 5-amino-2-oxopentanoic acid [peroxisome] + 5-guanidino-2-oxopentanoate [peroxisome] + 5-methoxyindoleacetate [cytosol] + 5-S-glutathionyl-aminochrome reduced [cytosol] + 6-pyruvoyltetrahydropterin [nucleus] + 7alpha,25-dihydroxy-4-cholesten-3-one [endoplasmic reticulum] + 7alpha-hydroxy-3-oxo-4-cholestenoic acid [mitochondria] + 9,11,15-trihydroxyprosta-(5Z,13E)-dien-1-oate [cytosol] + acetamidopropanal [cytosol] + acetamidopropanal [peroxisome] + adenylated molybdopterin [cytosol] + azelaic acid [cytosol] + dTDP-6-deoxy-L-mannose [cytosol] + GQ1c [cytosol] + imidazole-4-acetate [cytosol] + imidazole-4-acetate [mitochondria] + methyl-indole-3-acetate [cytosol] + mitoACP [mitochondria] + N,N-dimethylindoliumolate [cytosol] + N-acetyl-5-methoxykynuramine [cytosol] + nitryl-chloride [cytosol] + PAP [lysosome] + peptide sans lysine [endoplasmic reticulum] + peroxynitrite [cytosol] + phytosphingosine [cytosol] + S-[2-carboxy-1-(1H-imidazol-4-yl)ethyl]-3-thiolactate [cytosol] + selenohomocysteine [cytosol] + selenomethionine-se-oxide [cytosol] + spermidine dialdehyde [cytosol] + spermidine dialdehyde [peroxisome] + spermidine dialdehyde [extracellular] + spermine dialdehyde [cytosol] + spermine dialdehyde [peroxisome] + taurodeoxycholate [cytosol] + taurodeoxycholate [peroxisome] + UDP-xylose [Golgi apparatus] + ureidoglycolate [cytosol] =>. others, no gene assigned.
- NADP+ [nucleus] + NADPH [cytosol] => NADP+ [cytosol] + NADPH [nucleus]. (reversible), no gene assigned.